1392476.3 (emmamglass/PATHGENN): Ubiquinone and other terpenoid-quinone biosynthesis
Organism: Staphylococcus aureus subsp. aureus 6850
22 reactions and 22 genes.
The model file names no subsystems; reactions are grouped by the subsystem or pathway that their identifiers have in BiGG, VMH, KEGG or MetaCyc, so a group may be only a fragment of its pathway.
The model names genes by KEGG entries, such as saue:RSAU_000047. These are probably homologs, not this organism's own genes.

1. R08774 (rxn15783_c), EC 2.1.1.201
   S-Adenosyl-L-methionine + 2-Polyprenyl-6-methoxy-1,4-benzoquinone <-> 2-Polyprenyl-3-methyl-6-methoxy-1,4-benzoquinone + S-Adenosyl-homocysteine + H+  (cytosol)
   Genes: saue:RSAU_000047 or saue:RSAU_001341

2. S-Adenosyl-L-Methione:Demethylmenaquinone Methyltransferase (rxn06831_c), EC 2.1.1.163
   2dmmq7 + S-Adenosyl-L-methionine <-> S-Adenosyl-homocysteine + H+ + mql7  (cytosol)
   Genes: saue:RSAU_000047 or saue:RSAU_001341

3. S-adenosyl-L-methione:demethylmenaquinol methyltransferase (rxn16584_c), EC 2.1.1.163
   Demethylmenaquinol + S-Adenosyl-L-methionine <-> S-Adenosyl-homocysteine + H+ + Menaquinol  (cytosol)
   Genes: saue:RSAU_000047 or saue:RSAU_001341

4. R05614 (rxn32357_c), EC 2.1.1.64
   2-Octaprenyl-3-methyl-5-hydroxy-6-methoxy-1,4-benzoquinone + S-Adenosyl-L-methionine <-> Ubiquinone-8 + S-Adenosyl-homocysteine + 3 H+  (cytosol)
   Genes: span:AWL63_07680

5. S-Adenosyl-L-Methionine:3-(All-Trans-Octaprenyl)Benzene-1,2-Diol 2-O-Methyltransferase (rxn03395_c), EC 2.1.1.222
   2-Octaprenyl-6-hydroxyphenol + S-Adenosyl-L-methionine <-> 2-Octaprenyl-6-methoxyphenol + S-Adenosyl-homocysteine + H+  (cytosol)
   Genes: span:AWL63_07680

6. S-Adenosyl-L-Methionine:3-Polyprenylcatechol 1-O-Methyltransferase; (rxn33220_c), EC 2.1.1.-, 2.1.1.222
   3-Polyprenylcatechol + S-Adenosyl-L-methionine <-> 2-Polyprenyl-6-methoxyphenol + S-Adenosyl-homocysteine + H+  (cytosol)
   Genes: span:AWL63_07680

7. R08781 (rxn15785_c), EC 2.1.1.114, 2.1.1.64
   2-Polyprenyl-3-methyl-5-hydroxy-6-methoxy-1,4-benzoquinone + S-Adenosyl-L-methionine <-> S-Adenosyl-homocysteine + Q  (cytosol)
   Genes: span:AWL63_07680

8. Nadh:Menaquinone Oxidoreductase (rxn11156_c), EC 1.6.5.2
   mql7 + NADH + H+ <-> Menaquinol + NAD  (cytosol)
   Genes: bmyo:BG05_2706 or mii:BTJ40_11310 or swa:A284_10550 or ooe:OEOE_1767 or pdh:B9T62_06150

9. rxn03397_c, EC 2.1.1.201
   2-Octaprenyl-6-methoxy-1,4-benzoquinone + S-Adenosyl-L-methionine -> 2-Octaprenyl-3-methyl-6-methoxy-1,4-benzoquinone + S-Adenosyl-homocysteine + H+  (cytosol)
   Genes: saue:RSAU_000047 or saue:RSAU_001341

10. Tyrosine Transaminase (rxn37937_c), EC 2.6.1.1, 2.6.1.5, 2.6.1.57
   L-Tyrosine + 2-Oxoglutarate <-> p-hydroxyphenylpyruvate + L-Glutamate  (cytosol)
   Genes: suu:M013TW_2660 or saue:RSAU_000698 or mdv:C5Q96_00430 or tphg:FUT81_09625

11. 4-Hydroxybenzoyl-CoA hydrolase (rxn00965_c), EC 3.1.2.23
   4-Hydroxybenzoyl-CoA + H2O -> 4-Hydroxybenzoate + CoA + H+  (cytosol)
   Genes: ppud:DW66_4438

12. Menf (rxn19940_c), EC 5.4.4.2, 5.4.99.6
   Chorismate <-> Isochorismate  (cytosol)
   Genes: sue:SAOV_0988

13. Sephchc Synthase (rxn17648_c), EC 2.2.1.9
   Isochorismate + 2-Oxoglutarate + H+ -> 2-Succinyl-5-enolpyruvyl-6-hydroxy-3-cyclohexene-1-carboxylate + CO2  (cytosol)
   Genes: sac:SACOL1052

14. 5-Enolpyruvoyl-6-Hydroxy-2-Succinylcyclohex-3-Ene-1-Carboxylate Pyruvate-Lyase [(1R,6R)-6-Hydroxy-2-Succinylcyclohexa-2,4-Diene-1-Carboxylate-Forming] (rxn25492_c), EC 4.2.99.20
   2-Succinyl-5-enolpyruvyl-6-hydroxy-3-cyclohexene-1-carboxylate -> SHCHC + Pyruvate  (cytosol)
   Genes: suu:M013TW_0974

15. (1R,6R)-6-hydroxy-2-succinylcyclohexa-2,4-diene-1-carboxylate hydrolyase (2-succinylbenzoate-forming) (rxn20471_c), EC 4.2.1.113
   SHCHC -> H2O + Succinylbenzoate  (cytosol)
   Genes: saue:RSAU_001648

16. O-Succinylbenzoate:CoA ligase (AMP-forming) (rxn02831_c), EC 6.2.1.26
   Succinylbenzoate + ATP + CoA -> Succinylbenzoyl-CoA + PPi + AMP + H+  (cytosol)
   Genes: saue:RSAU_001649

17. Naphthoate Synthase (rxn32673_c), EC 4.1.3.36
   Succinylbenzoyl-CoA + H+ <-> H2O + 1,4-Dihydroxy-2-naphthoyl-CoA  (cytosol)
   Genes: sar:SAR1019

18. 1,4-dihydroxy-2-naphthoyl-CoA hydrolase (rxn25494_c), EC 3.1.2.28
   1,4-Dihydroxy-2-naphthoyl-CoA + H2O -> 1-4-Dihydroxy-2-naphthoate + CoA + H+  (cytosol)
   Genes: sdp:NCTC12225_02125

19. rxn04673 (rxn04673_c), EC 2.5.1.-
   Phytyl diphosphate + 1-4-Dihydroxy-2-naphthoate -> Demethylphylloquinone + CO2 + PPi + 2 H+  (cytosol)
   Genes: suu:M013TW_0971

20. rxn04674 (rxn04674_c), EC 2.1.1.163
   Demethylphylloquinone + S-Adenosyl-L-methionine -> Vitamin K1 + S-Adenosyl-homocysteine + H+  (cytosol)
   Genes: saue:RSAU_000047 or saue:RSAU_001341

21. RXN-2562 (rxn23800_c), EC 2.1.1.95
   delta-Tocopherol + S-Adenosyl-L-methionine -> beta-Tocopherol + S-Adenosyl-homocysteine + H+  (cytosol)
   Genes: cyn:Cyan7425_3207

22. S-adenosyl-L-methionine:gamma-tocopherol 5-O-methyltransferase (rxn27334_c), EC 2.1.1.95
   gamma-Tocopherol + S-Adenosyl-L-methionine -> Vitamin E + S-Adenosyl-homocysteine + H+  (cytosol)
   Genes: cyn:Cyan7425_3207

Genes: bmyo:BG05_2706, mii:BTJ40_11310, swa:A284_10550, ooe:OEOE_1767, pdh:B9T62_06150, sdp:NCTC12225_02125, saue:RSAU_000047, saue:RSAU_001341, sar:SAR1019, span:AWL63_07680, saue:RSAU_001649, suu:M013TW_2660, saue:RSAU_000698, mdv:C5Q96_00430, tphg:FUT81_09625, ppud:DW66_4438, sac:SACOL1052, suu:M013TW_0971, suu:M013TW_0974, saue:RSAU_001648, sue:SAOV_0988, cyn:Cyan7425_3207